3-hydroxypropanoate/4-hydroxybutanate cycle in Ruminococcus bromii
Subsystem of Generated by homology with MetaCyc database (JunGeng/Microbiota-D3), a genome-scale metabolic model of Ruminococcus bromii. It holds 4 reactions and 5 genes.

1. 4-hydroxybutyryl-CoA synthetase, EC 6.2.1.40
   4-hydroxybutanoate + ATP + coenzyme A → 4-hydroxybutanoyl-CoA + AMP + diphosphate  (system)
   Genes: WP_092976530.1

2. propionyl-CoA carboxylase;propionyl CoA carboxylase, EC 6.4.1.3
   ATP + hydrogencarbonate + propanoyl-CoA ⇌ ADP + (S)-methylmalonyl-CoA + H+ + phosphate  (system)
   Genes: WP_092978891.1

3. acetyl-CoA carboxyltransferase;acetyl-CoA carboxylase;acetyl-CoA carboxytransferase;acetyl/propionyl-coa carboxylase alpha chain;Biotin carboxylase;acetyl CoA carboxytransferase, EC 2.1.3.15
   acetyl-CoA + a [BCCP dimer]-N6-carboxybiotinyl-L-lysine → malonyl-CoA + a [BCCP dimer]-N6-biotinyl-L-lysine  (system)
   Genes: WP_092976937.1 or WP_092976940.1 or WP_092978891.1

4. biotin carboxylase;Biotin carboxylase, EC 6.3.4.14
   ATP + hydrogencarbonate + a [BCCP dimer]-N6-biotinyl-L-lysine → ADP + H+ + phosphate + a [BCCP dimer]-N6-carboxybiotinyl-L-lysine  (system)
   Genes: WP_092976934.1 or WP_092978891.1

Genes: WP_092976530.1, WP_092976937.1, WP_092976940.1, WP_092978891.1, WP_092976934.1